AUG15_reduced_model_CF_ZeLa_P8_Bio145 (LewisLabUCSD/iCHO3K): FATTY ACID METABOLISM (part 6 of 7)
Organism: an organism or community that the file does not name
1278 reactions and 122 genes.

reaction | equation | compartment | EC | gene rule | PMID
3-hydroxyacyl-CoA dehydratase (dimethyl-heptanoyl-CoA) | h2o + 2,6-dimethyl-trans-2-heptenoyl coenzyme a <=> 3(s)-hydroxy-2(s),6-dimethyl-heptanoyl-coa | mitochondrion | - | Hadha | -
3-hydroxyacyl-CoA dehydrogenase (dimethyl-heptanoyl-CoA) | NAD+ + 3(s)-hydroxy-2(s),6-dimethyl-heptanoyl-coa => H+ + NADH + 3-oxo-(2s)-methylisocapryloyl-coa | mitochondrion | - | Hadha | -
acetyl-CoA C-acyltransferase (dimethyl-heptanoyl-CoA) | CoA + 3-oxo-(2s)-methylisocapryloyl-coa => propanoyl-coa + 4-methyl-pentanoyl-coa | mitochondrion | - | Scp2 or Scp2d1 | -
acyl-CoA dehydrogenase (methyl-pentanoyl-CoA) | FAD + 4-methyl-pentanoyl-coa => FADH2 + 4-methyl-trans-2-pentenoyl coenzyme a | mitochondrion | - | Acadl or Acadvl or Acad9 | -
RE3185M | FAD + 2(s),6-dimethyl-heptanoyl coenzyme a <=> FADH2 + 2,6-dimethyl-trans-2-heptenoyl coenzyme a | mitochondrion | - | Acadm or Acadl or Acadsb or Acad11 | -
Enoyl Coenzyme A Hydratase | h2o + 2,6-dimethyl-trans-2-heptenoyl coenzyme a <=> 3(s)-hydroxy-2(s),6-dimethyl-heptanoyl coenzyme a | mitochondrion | - | Echs1 or Hadha or Ehhadh | -
3-Hydroxyacyl Coenzyme A Dehydrogenase | NAD+ + 3(s)-hydroxy-2(s),6-dimethyl-heptanoyl coenzyme a <=> H+ + NADH + 3-oxo-(2s)-methylisocapryloyl coenzyme a | mitochondrion | - | Hadha or Ehhadh or Hadh or Hsd17b10 or Hadhb | -
3-Hydroxyacyl Coenzyme A Dehydrogenase | NAD+ + 3(s)-hydroxy-4(r),8-dimethyl-nonanoyl coenzyme a <=> H+ + NADH + 3-oxo-4(r),8-dimethyl-nonanoyl-coa | mitochondrion | - | Hadha or Ehhadh or Hadh or Hsd17b10 or Hadhb | -
Medium-Chain Acyl Coenzyme A Dehydrogenase | FAD + 4,8 dimethylnonanoyl-coa <=> FADH2 + 4(r),8-dimethyl-trans-2-nonenoyl coenzyme a | mitochondrion | - | Acadm or Acadl or Acadsb or Acad11 | -
Enoyl Coenzyme A Hydratase | h2o + 4(r),8-dimethyl-trans-2-nonenoyl coenzyme a <=> 3(s)-hydroxy-4(r),8-dimethyl-nonanoyl coenzyme a | mitochondrion | - | Echs1 or Hadha or Ehhadh | -
Beta oxidation of fatty acid | c8:1fatty acyl-carnitine, derived from c18:4 [peroxisome] => c8:1fatty acyl-carnitine, derived from c18:4 [cytosol] | several | - | - | -
Beta oxidation of fatty acid | c8:1fatty acyl-carnitine, derived from c18:4 [cytosol] => c8:1fatty acyl-carnitine, derived from c18:4 [mitochondrion] | several | - | Slc25a20 | -
carnitine O-acetyltransferase, endolasmic reticulum | acetyl-coa + l-carnitine <=> CoA + o acetylcarnitine c9h17no4 | endoplasmic reticulum | 2.3.1.7 | Crat | -
carnitine O-aceyltransferase, mitochondrial | CoA + o acetylcarnitine c9h17no4 => acetyl-coa + l-carnitine | mitochondrion | 2.3.1.7 | Crat | -
Absorption Or Uptake of 13-Docosenoic Acid into Cells | atp c10h12n5o13p3 [cytosol] + CoA [cytosol] + 13z)-13-docosenoic acid [extracellular space] => amp c10h12n5o7p [cytosol] + diphosphate [cytosol] + Docosenoyl-CoA [cytosol] | several | - | Slc27a1 or Slc27a2 or Slc27a3 or Slc27a4 or Slc27a5 or Slc27a6 | -
acyl-coenzyme A thioesterase (n-C22:1CoA) | h2o + Docosenoyl-CoA <=> H+ + CoA + 13z)-13-docosenoic acid | cytosol | - | Acot7 or Acot11 or Acot13 or LOC100773433 | -
fatty-acid--CoA ligase (n-C22:1) | atp c10h12n5o13p3 + CoA + 13z)-13-docosenoic acid => amp c10h12n5o7p + diphosphate + Docosenoyl-CoA | cytosol | - | Acsl4 or Acsbg1 or Acsl3 or Acsbg2 or Slc27a2 or Acsl1 or Acsl6 or Acsl5 | -
fatty-acid--CoA ligase (n-C18:12) | CoA + atp c10h12n5o13p3 + trans-vaccenate => diphosphate + amp c10h12n5o7p + cis-vaccenoyl CoA | peroxisome | - | Acsl1 or Acsl3 or Acsl4 or Acsl5 or Acsl6 or Acsbg1 or Acsbg2 or LOC100773414 | -
Acyl Coenzyme A Oxidase | o2 + cis-vaccenoyl CoA => hydrogen peroxide + (2E,9Z)-octadecadienoyl-CoA(4-) | peroxisome | - | Acox3 or Acox1 | -
fatty-acid--CoA ligase (n-C20:4) | CoA + atp c10h12n5o13p3 + arachidonic acid => diphosphate + amp c10h12n5o7p + c20:4-coa | peroxisome | - | Acsl1 or Acsl5 or Acsl6 | -
fatty-acid--CoA ligase (n-C20:5) | CoA + atp c10h12n5o13p3 + 5,8,11,14,17-eicosapentenoic acid => diphosphate + amp c10h12n5o7p + timnodonyl coenzyme a | peroxisome | - | Acsl1 or Acsl3 or Acsl4 or Acsl6 or Acsbg1 or Acsbg2 or LOC100773414 | -
fatty-acid--CoA ligase (n-C22:6) | CoA + atp c10h12n5o13p3 + cervonic acid, c22:6 n-3 => diphosphate + amp c10h12n5o7p + cervonyl coenzyme a | peroxisome | - | Acsl3 or Acsl1 | -
fatty-acid--CoA ligase (butanoate), mitochondrial | CoA + atp c10h12n5o13p3 + butyrate (n-c4:0) => amp c10h12n5o7p + diphosphate + butanoyl-coa | mitochondrion | 6.2.1.2 | Acss3 or LOC100767739 or LOC100767354 or Acsm3 | -
Beta oxidation of long chain fatty acid | h2o + CoA + NAD+ + FAD + 4,8 dimethylnonanoyl-coa => acetyl-coa + H+ + NADH + FADH2 + 2,6 dimethylheptanoyl-coa | mitochondrion | - | Acadm or Acadl or (Acadvl and Hadha and Hadhb and Decr1 and Eci1) or LOC100773350 or Eci2 | -
Beta oxidation of long chain fatty acid (odd chain) | h2o + CoA + NAD+ + FAD + c13:0 fatty acyl-coa => acetyl-coa + H+ + NADH + FADH2 + c11:0 fatty acyl-coa | mitochondrion | - | (Acadl or Acadm) and (Echs1 or Hadh) and Hadha and (Acaa2 or Hadhb) | -
Beta oxidation of long chain fatty acid (odd chain) | h2o + CoA + NAD+ + FAD + c11:0 fatty acyl-coa => acetyl-coa + H+ + NADH + FADH2 + c9:0 fatty acyl-coa | mitochondrion | - | (Acadl or Acadm) and (Echs1 or Hadh or Hadha) and (Acaa2 or Hadhb) | -
Beta oxidation of long chain fatty acid (odd chain) | h2o + CoA + NAD+ + FAD + c9:0 fatty acyl-coa => acetyl-coa + H+ + NADH + FADH2 + c7:0 fatty acyl-coa | mitochondrion | - | Acadm and Echs1 and Hadh and Acaa2 | -
Beta oxidation of long chain fatty acid (odd chain) | h2o + CoA + NAD+ + FAD + c7:0 fatty acyl-coa => acetyl-coa + H+ + NADH + FADH2 + c5:0 fatty acyl-coa | mitochondrion | - | Acadm and Echs1 and Hadh and Acaa2 | -
Beta oxidation of long chain fatty acid (odd chain) | h2o + CoA + NAD+ + FAD + c5:0 fatty acyl-coa => acetyl-coa + H+ + NADH + FADH2 + propanoyl-coa | mitochondrion | - | (Acads or Acadm or Acadsb or Acadl) and Hadha and Hadhb | -
Beta oxidation of long chain fatty acid | h2o + o2 + CoA + NAD+ + tetracosatetraenoyl coenzyme a => hydrogen peroxide + H+ + acetyl-coa + NADH + adrenyl coenzyme a | peroxisome | - | Acox1 and (Hsd17b4 or Ehhadh) and (Scp2 or LOC100753943 or LOC100754813) | -
Beta oxidation of long chain fatty acid | h2o + o2 + CoA + NAD+ + tetracosapentaenoyl coenzyme a, n-3 => hydrogen peroxide + H+ + acetyl-coa + NADH + clupanodonyl coa | peroxisome | - | Acox1 and (Hsd17b4 or Ehhadh) and (Scp2 or LOC100753943 or LOC100754813) | -
acyl-CoA dehydrogenase (n-3,C22:5) | clupanodonyl coa + FAD => FADH2 + 2-trans-7,10,13,16,19-all-cis-docosahexaenoyl-coa | peroxisome | - | Acox1 | -
3-hydroxyacyl-CoA dehydratase (n-3,C22:5) | h2o + 2-trans-7,10,13,16,19-all-cis-docosahexaenoyl-coa <=> 3(s)-hydroxy-docosa-7,10,13,16,19-all-cis-pentaenoyl-coa | peroxisome | - | Hsd17b4 or Ehhadh | -
3-hydroxyacyl-CoA dehydrogenase (n-3,C22:5) | NAD+ + 3(s)-hydroxy-docosa-7,10,13,16,19-all-cis-pentaenoyl-coa => H+ + NADH + 3-oxo-docosa-7,10,13,16,19-all-cis-pentaenoyl-coa | peroxisome | - | Hsd17b4 or Ehhadh | -
acetyl-CoA C-acyltransferase (n-3,C22:5) | CoA + 3-oxo-docosa-7,10,13,16,19-all-cis-pentaenoyl-coa => acetyl-coa + timnodonyl coenzyme a | peroxisome | - | LOC100754813 or LOC100753943 | -
fatty acyl-CoA desaturase (n-C22:5CoA -> n-C22:6CoA) | o2 + H+ + NADH + clupanodonyl coa => 2 h2o + NAD+ + cervonyl coenzyme a | peroxisome | - | Fads2 or Fads3 | -
Beta oxidation of long chain fatty acid | h2o + o2 + CoA + NAD+ + tetracosapentaenoyl coenzyme a, n-6 => hydrogen peroxide + H+ + acetyl-coa + NADH + docosa-4,7,10,13,16-pentaenoyl coenzyme a | peroxisome | - | Acox1 and (Hsd17b4 or Ehhadh) and (Scp2 or LOC100753943 or LOC100754813) | -
Beta oxidation of long chain fatty acid | h2o + o2 + CoA + NAD+ + tetracosahexaenoyl coenzyme a => hydrogen peroxide + H+ + acetyl-coa + NADH + cervonyl coenzyme a | peroxisome | - | Acox1 and (Hsd17b4 or Ehhadh) and (Scp2 or LOC100753943 or LOC100754813) | -
Beta oxidation of long chain fatty acid | h2o + o2 + CoA + NAD+ + hexacosanoyl coa n c260coa c47h82n7o17p3s => hydrogen peroxide + H+ + acetyl-coa + NADH + Lignoceroyl coenzyme A | peroxisome | - | Acox1 and (Hsd17b4 or Ehhadh) and (Scp2 or LOC100753943 or LOC100754813) | -
Carboxylic Acid:Coa Ligase (AMP-Forming) | atp c10h12n5o13p3 + CoA + butyrate (n-c4:0) <=> amp c10h12n5o7p + diphosphate + butanoyl-coa | cytosol | - | Acsm3 or LOC100767739 or LOC100755162 | -
Long-Chain-Fatty-Acid Coenzyme A Ligase | atp c10h12n5o13p3 + CoA + 11-cis-eicosenoate <=> amp c10h12n5o7p + diphosphate + 11-cis-eicosenoyl-coa | cytosol | - | Acsl4 or Acsbg1 or Acsl3 or Acsbg2 or Slc27a2 or Acsl1 or Acsl6 or Acsl5 | -
Long-Chain-Fatty-Acid Coenzyme A Ligase | CoA + dodecanoic acid + atp c10h12n5o13p3 <=> amp c10h12n5o7p + lauroyl coenzyme a + diphosphate | endoplasmic reticulum | - | Acsl4 or Acsbg1 or Acsl3 or Acsbg2 or Slc27a2 or Acsl1 or Acsl6 or Acsl5 | -
Long-Chain-Fatty-Acid Coenzyme A Ligase | CoA + tridecanoic acid + atp c10h12n5o13p3 <=> amp c10h12n5o7p + tridecanoyl coenzyme a + diphosphate | endoplasmic reticulum | - | Acsl4 or Acsbg1 or Acsl3 or Acsbg2 or Slc27a2 or Acsl1 or Acsl6 or Acsl5 | -
Long-Chain-Fatty-Acid Coenzyme A Ligase | CoA + tetradecanoic acid + atp c10h12n5o13p3 <=> amp c10h12n5o7p + myristoyl coenzyme a + diphosphate | endoplasmic reticulum | - | Acsl4 or Acsbg1 or Acsl3 or Acsbg2 or Slc27a2 or Acsl1 or Acsl6 or Acsl5 | -
Long-Chain-Fatty-Acid Coenzyme A Ligase | CoA + 5z-tetradecenoic acid + atp c10h12n5o13p3 <=> amp c10h12n5o7p + (5Z)-tetradecenoyl-CoA(4-) + diphosphate | endoplasmic reticulum | - | Acsl4 or Acsbg1 or Acsl3 or Acsbg2 or Slc27a2 or Acsl1 or Acsl6 or Acsl5 | -
Long-Chain-Fatty-Acid Coenzyme A Ligase | CoA + 9e-tetradecenoic acid (n-c14:1) + atp c10h12n5o13p3 <=> amp c10h12n5o7p + 9e-tetradecenoyl coenzyme a + diphosphate | endoplasmic reticulum | - | Acsl4 or Acsbg1 or Acsl3 or Acsbg2 or Slc27a2 or Acsl1 or Acsl6 or Acsl5 | -
Long-Chain-Fatty-Acid Coenzyme A Ligase | CoA + 7z-tetradecenoic acid + atp c10h12n5o13p3 <=> amp c10h12n5o7p + cis-7-tetradecenoyl-CoA + diphosphate | endoplasmic reticulum | - | Acsl4 or Acsbg1 or Acsl3 or Acsbg2 or Slc27a2 or Acsl1 or Acsl6 or Acsl5 | -
Long-Chain-Fatty-Acid Coenzyme A Ligase | CoA + pentadecanoic acid + atp c10h12n5o13p3 <=> amp c10h12n5o7p + pentadecanoyl coenzyme a + diphosphate | endoplasmic reticulum | - | Acsl4 or Acsbg1 or Acsl3 or Acsbg2 or Slc27a2 or Acsl1 or Acsl6 or Acsl5 | -
Long-Chain-Fatty-Acid Coenzyme A Ligase | CoA + 7z-hexadecenoic acid + atp c10h12n5o13p3 <=> amp c10h12n5o7p + 7z-hexadecenoyl coenzyme a + diphosphate | endoplasmic reticulum | - | Acsl4 or Acsbg1 or Acsl3 or Acsbg2 or Slc27a2 or Acsl1 or Acsl6 or Acsl5 | -
Long-Chain-Fatty-Acid Coenzyme A Ligase | CoA + margaric acid + atp c10h12n5o13p3 <=> amp c10h12n5o7p + heptadecanoyl coenzyme a + diphosphate | endoplasmic reticulum | - | Acsl4 or Acsbg1 or Acsl3 or Acsbg2 or Slc27a2 or Acsl1 or Acsl6 or Acsl5 | -
Long-Chain-Fatty-Acid Coenzyme A Ligase | CoA + 10z-heptadecenoic acid + atp c10h12n5o13p3 <=> amp c10h12n5o7p + 10z-heptadecenoyl coenzyme a + diphosphate | endoplasmic reticulum | - | Acsl4 or Acsbg1 or Acsl3 or Acsbg2 or Slc27a2 or Acsl1 or Acsl6 or Acsl5 | -
Long-Chain-Fatty-Acid Coenzyme A Ligase | CoA + 9z-heptadecenoic acid + atp c10h12n5o13p3 <=> amp c10h12n5o7p + 9z-heptadecenoyl coenzyme a + diphosphate | endoplasmic reticulum | - | Acsl4 or Acsbg1 or Acsl3 or Acsbg2 or Slc27a2 or Acsl1 or Acsl6 or Acsl5 | -
Long-Chain-Fatty-Acid Coenzyme A Ligase | CoA + atp c10h12n5o13p3 + octadecanoate (n-c18:0) <=> amp c10h12n5o7p + diphosphate + stearoyl-coa (n-c18:0coa) | endoplasmic reticulum | - | Acsl4 or Acsbg1 or Acsl3 or Acsbg2 or Slc27a2 or Acsl1 or Acsl6 or Acsl5 | -
fatty-acyl-CoA elongase (n-C20:0CoA) | H+ + stearoyl-coa (n-c18:0coa) + malonyl-coa => co2 + CoA + 3-oxoicosanoyl-coa | endoplasmic reticulum | - | Elovl7 or Elovl3 | -
Hydroxysteroid 17-Beta Dehydrogenase 2 (n-C20:0CoA) | H+ + NADPH + 3-oxoicosanoyl-coa <=> NADP+ + 3-hydroxyeicosanoyl-coa (4-) | endoplasmic reticulum | - | Hsd17b12 | -
Hydroxy-Acyl-CoA Dehydrogenase (n-C20:0CoA) | 3-hydroxyeicosanoyl-coa (4-) <=> h2o + trans-2-icosenoyl-CoA(4-) | endoplasmic reticulum | - | Hacd3 or Hacd2 or Hacd1 or Hacd4 | -
Trans-2,3-Enoyl-CoA Reductase (n-C20:0CoA) | H+ + NADPH + trans-2-icosenoyl-CoA(4-) <=> NADP+ + arachidyl coenzyme a | endoplasmic reticulum | - | Tecr or Tecrl | -
fatty-acyl-CoA elongase (n-C22:0CoA) | H+ + arachidyl coenzyme a + malonyl-coa => co2 + CoA + 3-oxodocosanoyl-coa(4-) | endoplasmic reticulum | - | Elovl1 or Elovl7 or Elovl3 | -
Hydroxysteroid 17-Beta Dehydrogenase 2 (n-C22:0CoA) | H+ + NADPH + 3-oxodocosanoyl-coa(4-) <=> NADP+ + 3-hydroxydocosanoyl-coa (4-) | endoplasmic reticulum | - | Hsd17b12 | -
Hydroxy-Acyl-CoA Dehydrogenase (n-C22:0CoA) | 3-hydroxydocosanoyl-coa (4-) <=> h2o + (2e)-docosenoyl coenzyme a | endoplasmic reticulum | - | Hacd2 or Hacd1 | -
Trans-2,3-Enoyl-CoA Reductase (n-C22:0CoA) | H+ + NADPH + (2e)-docosenoyl coenzyme a <=> NADP+ + docosanoyl coenzyme a | endoplasmic reticulum | - | Tecr or Tecrl | -
fatty-acyl-CoA elongase (n-C24:0CoA) | H+ + docosanoyl coenzyme a + malonyl-coa => co2 + CoA + 3-oxotetracosanoyl-coa | endoplasmic reticulum | - | Elovl1 or Elovl7 or Elovl3 | -
Hydroxysteroid 17-Beta Dehydrogenase 2 (n-C24:0CoA) | H+ + NADPH + 3-oxotetracosanoyl-coa <=> NADP+ + 3-hydroxytetracosanoyl-coa | endoplasmic reticulum | - | Hsd17b12 | -
Hydroxy-Acyl-CoA Dehydrogenase (n-C24:0CoA) | 3-hydroxytetracosanoyl-coa <=> h2o + (2e)-tetracosenoyl-coa | endoplasmic reticulum | - | Hacd2 or Hacd1 | -
Trans-2,3-Enoyl-CoA Reductase (n-C24:0CoA) | H+ + NADPH + (2e)-tetracosenoyl-coa <=> NADP+ + Lignoceroyl coenzyme A | endoplasmic reticulum | - | Tecr or Tecrl | -
fatty-acyl-CoA elongase (n-C26:0CoA) | H+ + Lignoceroyl coenzyme A + malonyl-coa => co2 + CoA + 3 oxohexacosyl coa | endoplasmic reticulum | - | Elovl1 | -
Hydroxysteroid 17-Beta Dehydrogenase 2 (n-C26:0CoA) | H+ + NADPH + 3 oxohexacosyl coa <=> NADP+ + 3-hydroxyhexacosanoyl coa | endoplasmic reticulum | - | Hsd17b12 | -
Hydroxy-Acyl-CoA Dehydrogenase (n-C26:0CoA) | 3-hydroxyhexacosanoyl coa <=> h2o + trans-2,3-dehydrohexacosanoyl-coa | endoplasmic reticulum | - | Hacd2 or Hacd1 | -
Trans-2,3-Enoyl-CoA Reductase (n-C26:0CoA) | 5 H+ + NADPH + trans-2,3-dehydrohexacosanoyl-coa <=> NADP+ + hexacosanoyl coa n c260coa c47h82n7o17p3s | endoplasmic reticulum | - | Tecr or Tecrl | -
Long-Chain-Fatty-Acid Coenzyme A Ligase | CoA + Hexacosanoic acid + atp c10h12n5o13p3 <=> amp c10h12n5o7p + hexacosanoyl coa n c260coa c47h82n7o17p3s + diphosphate | endoplasmic reticulum | - | Acsl4 or Acsbg1 or Acsl3 or Acsbg2 or Slc27a2 or Acsl1 or Acsl6 or Acsl5 | -
Long-Chain-Fatty-Acid Coenzyme A Ligase | CoA + lignocerate + atp c10h12n5o13p3 <=> amp c10h12n5o7p + Lignoceroyl coenzyme A + diphosphate | endoplasmic reticulum | - | Acsl4 or Acsbg1 or Acsl3 or Acsbg2 or Slc27a2 or Acsl1 or Acsl6 or Acsl5 | -
Long-Chain-Fatty-Acid Coenzyme A Ligase | CoA + docosanoic acid + atp c10h12n5o13p3 <=> amp c10h12n5o7p + docosanoyl coenzyme a + diphosphate | endoplasmic reticulum | - | Acsl4 or Acsbg1 or Acsl3 or Acsbg2 or Slc27a2 or Acsl1 or Acsl6 or Acsl5 | -
Long-Chain-Fatty-Acid Coenzyme A Ligase | CoA + arachidic acid + atp c10h12n5o13p3 <=> amp c10h12n5o7p + arachidyl coenzyme a + diphosphate | endoplasmic reticulum | - | Acsl4 or Acsbg1 or Acsl3 or Acsbg2 or Slc27a2 or Acsl1 or Acsl6 or Acsl5 | -
Trans-2,3-Enoyl-CoA Reductase (n-C18:0CoA) | H+ + NADPH + trans-octadec-2-enoyl-coa <=> NADP+ + stearoyl-coa (n-c18:0coa) | endoplasmic reticulum | - | Tecr or Tecrl | -
Long-Chain-Fatty-Acid Coenzyme A Ligase | CoA + elaidic acid + atp c10h12n5o13p3 <=> amp c10h12n5o7p + 9e-octadecenoic acid + diphosphate | endoplasmic reticulum | - | Acsl4 or Acsbg1 or Acsl3 or Acsbg2 or Slc27a2 or Acsl1 or Acsl6 or Acsl5 | -
Long-Chain-Fatty-Acid Coenzyme A Ligase | CoA + 13z-octadecenoic acid + atp c10h12n5o13p3 <=> amp c10h12n5o7p + 13z-octadecenoyl coenzyme a + diphosphate | endoplasmic reticulum | - | Acsl4 or Acsbg1 or Acsl3 or Acsbg2 or Slc27a2 or Acsl1 or Acsl6 or Acsl5 | -
Long-Chain-Fatty-Acid Coenzyme A Ligase | CoA + vaccenic acid + atp c10h12n5o13p3 <=> amp c10h12n5o7p + cis-vaccenoyl CoA + diphosphate | endoplasmic reticulum | - | Acsl4 or Acsbg1 or Acsl3 or Acsbg2 or Slc27a2 or Acsl1 or Acsl6 or Acsl5 | -
Trans-2,3-Enoyl-CoA Reductase (n-C18:1CoA) | H+ + NADPH + (2E,9Z)-octadecadienoyl-CoA(4-) <=> NADP+ + cis-vaccenoyl CoA | endoplasmic reticulum | - | Tecr or Tecrl | -
Long-Chain-Fatty-Acid Coenzyme A Ligase | CoA + linoelaidic acid (all trans c18:2) + atp c10h12n5o13p3 <=> amp c10h12n5o7p + 6Z,9Z-octadecadienoyl-CoA + diphosphate | endoplasmic reticulum | - | Acsl4 or Acsbg1 or Acsl3 or Acsbg2 or Slc27a2 or Acsl1 or Acsl6 or Acsl5 | -
Long-Chain-Fatty-Acid Coenzyme A Ligase | CoA + nonadecanoic acid + atp c10h12n5o13p3 <=> amp c10h12n5o7p + nonadecanoyl coenzyme a + diphosphate | endoplasmic reticulum | - | Acsl4 or Acsbg1 or Acsl3 or Acsbg2 or Slc27a2 or Acsl1 or Acsl6 or Acsl5 | -
Long-Chain-Fatty-Acid Coenzyme A Ligase | CoA + 11-cis-eicosenoate + atp c10h12n5o13p3 <=> amp c10h12n5o7p + 11-cis-eicosenoyl-coa + diphosphate | endoplasmic reticulum | - | Acsl4 or Acsbg1 or Acsl3 or Acsbg2 or Slc27a2 or Acsl1 or Acsl6 or Acsl5 | -
RE3225 | H+ + 11-cis-eicosenoyl-coa + malonyl-coa => co2 + CoA + 3-oxo-13cis-docosenoyl-coa | endoplasmic reticulum | - | Elovl1 or Elovl2 or Elovl3 or Elovl4 or Elovl5 or LOC100763438 or Elovl7 | -
RE3230 | H+ + NADPH + 3-oxo-13cis-docosenoyl-coa <=> NADP+ + 3(s)-hydroxy-13cis-docosenoyl-coa | endoplasmic reticulum | - | - | -
Hydroxy-Acyl-CoA Dehydrogenase (n-C22:1CoA) | 3(s)-hydroxy-13cis-docosenoyl-coa <=> h2o + trans,cis-2,13-docosadienoyl-coa | endoplasmic reticulum | - | Ehhadh | -
RE3232 | H+ + NADPH + trans,cis-2,13-docosadienoyl-coa <=> NADP+ + Docosenoyl-CoA | endoplasmic reticulum | - | Tecr | -
fatty-acyl-CoA elongase (n-C24:1CoA) | H+ + Docosenoyl-CoA + malonyl-coa => co2 + CoA + 3-oxo-docosa-7,10,13,16-all-cis-tetraenoyl-coa | endoplasmic reticulum | - | Elovl1 | -
Hydroxysteroid 17-Beta Dehydrogenase 2 (n-C24:1CoA) | H+ + NADPH + 3-oxo-docosa-7,10,13,16-all-cis-tetraenoyl-coa <=> NADP+ + (3R,15Z)-3-hydroxytetracosenoyl-CoA(4-) | endoplasmic reticulum | - | Hsd17b12 | -
Hydroxy-Acyl-CoA Dehydrogenase (n-C24:1CoA) | (3R,15Z)-3-hydroxytetracosenoyl-CoA(4-) <=> h2o + trans,cis-2,15-tetracosadienoyl-coa | endoplasmic reticulum | - | Hacd3 or Hacd2 or Hacd1 or Hacd4 | -
RE3236 | H+ + NADPH + trans,cis-2,15-tetracosadienoyl-coa <=> NADP+ + nervonyl coenzyme a | endoplasmic reticulum | - | Tecr | -
Long-Chain-Fatty-Acid Coenzyme A Ligase | CoA + nervonic acid + atp c10h12n5o13p3 <=> amp c10h12n5o7p + nervonyl coenzyme a + diphosphate | endoplasmic reticulum | - | Acsl4 or Acsbg1 or Acsl3 or Acsbg2 or Slc27a2 or Acsl1 or Acsl6 or Acsl5 | -
Long-Chain-Fatty-Acid Coenzyme A Ligase | CoA + 13-docosenoate + atp c10h12n5o13p3 <=> amp c10h12n5o7p + Docosenoyl-CoA + diphosphate | endoplasmic reticulum | - | Acsl4 or Acsbg1 or Acsl3 or Acsbg2 or Slc27a2 or Acsl1 or Acsl6 or Acsl5 | -
RE3226 | H+ + Docosenoyl-CoA + malonyl-coa => co2 + CoA + 3-oxo-cis-15-tetracosaenoyl-coa | endoplasmic reticulum | - | Elovl1 or Elovl2 or Elovl3 or Elovl4 or Elovl5 or LOC100763438 or Elovl7 | -
RE3234 | H+ + NADPH + 3-oxo-cis-15-tetracosaenoyl-coa <=> NADP+ + 3(s)-hydroxy-cis-15-tetracosaenoyl-coa | endoplasmic reticulum | - | - | -
Hydroxy-Acyl-CoA Dehydrogenase (n-C22:4CoA) | 3(s)-hydroxy-cis-15-tetracosaenoyl-coa <=> h2o + 2e,7z,10z,13z,16z-docosapentaenoyl-coa | endoplasmic reticulum | - | Hacd3 or Hacd2 or Hacd1 or Hacd4 | -
RE3153R | 3(s)-hydroxy-docosa-7,10,13,16-all-cis-tetraenoyl-coa <=> h2o + 2e,7z,10z,13z,16z-docosapentaenoyl-coa | endoplasmic reticulum | - | Ehhadh | -
Trans-2,3-Enoyl-CoA Reductase (n-C22:4CoA) | H+ + NADPH + 2e,7z,10z,13z,16z-docosapentaenoyl-coa <=> NADP+ + adrenyl coenzyme a | endoplasmic reticulum | - | Tecr or Tecrl | -
fatty-acyl-CoA elongase (n-C24:4CoA) | H+ + adrenyl coenzyme a + malonyl-coa => co2 + CoA + 3-oxo-tetracosa-9,12,15,18-all-cis-tetraenoyl-coa | endoplasmic reticulum | - | Elovl1 or Elovl7 or Elovl5 or Elovl4 or Elovl3 or Elovl2 or LOC100763438 | -
Hydroxysteroid 17-Beta Dehydrogenase 2 (n-C24:4CoA) | H+ + NADPH + 3-oxo-tetracosa-9,12,15,18-all-cis-tetraenoyl-coa <=> NADP+ + 3(s)-hydroxy-tetracosa-12,15,18,21-all-cis-tetraenoyl-coa | endoplasmic reticulum | - | - | -
Hydroxy-Acyl-CoA Dehydrogenase (n-C24:4CoA) | 3(s)-hydroxy-tetracosa-12,15,18,21-all-cis-tetraenoyl-coa <=> h2o + 2-trans-9,12,15,18-all-cis-tetracosapentaenoyl-coa | endoplasmic reticulum | - | Ehhadh | -
Trans-2,3-Enoyl-CoA Reductase (n-C24:4CoA) | H+ + NADPH + 2-trans-9,12,15,18-all-cis-tetracosapentaenoyl-coa <=> NADP+ + tetracosatetraenoyl coenzyme a | endoplasmic reticulum | - | Tecr or Tecrl | -
fatty acyl-CoA desaturase (n-C24:4CoA -> n-C24:5CoA) | o2 + 2 H+ + tetracosatetraenoyl coenzyme a + 2 ferrocytochrome b5 => 2 h2o + tetracosapentaenoyl coenzyme a, n-6 + 2 ferricytochrome b5 | endoplasmic reticulum | - | Fads2 or Fads3 | -
Long-Chain-Fatty-Acid- Coenzyme A Ligase | CoA + 6z,9z,12z,15z,18z-tetracosapentaenoic acid + atp c10h12n5o13p3 <=> amp c10h12n5o7p + tetracosapentaenoyl coenzyme a, n-6 + diphosphate | endoplasmic reticulum | - | Slc27a2 or Acsl4 or Acsl3 or Acsl1 or Acsl5 or Acsl6 | -
Long-Chain-Fatty-Acid Coenzyme A Ligase | CoA + 9z,12z,15z,18z-tetracosatetraenoic acid + atp c10h12n5o13p3 <=> amp c10h12n5o7p + tetracosatetraenoyl coenzyme a + diphosphate | endoplasmic reticulum | - | Acsl4 or Acsbg1 or Acsl3 or Acsbg2 or Slc27a2 or Acsl1 or Acsl6 or Acsl5 | -
RE3175R | H+ + NADPH + 3-oxo-tetracosa-12,15,18,21-all-cis-tetraenoyl-coa <=> NADP+ + 3(s)-hydroxy-tetracosa-12,15,18,21-all-cis-tetraenoyl-coa | endoplasmic reticulum | - | Tecr | -
RE3176 | 3(s)-hydroxy-tetracosa-12,15,18,21-all-cis-tetraenoyl-coa <=> h2o + trans,cis,cis,cis,cis-2,12,15,18,21-tetracosapentaenoyl-coa | endoplasmic reticulum | - | Ehhadh | -
RE3173 | H+ + NADPH + trans,cis,cis,cis,cis-2,12,15,18,21-tetracosapentaenoyl-coa <=> NADP+ + all-cis-12,15,18,21-tetracosatetraenoyl-coa | endoplasmic reticulum | - | Tecr | -
Long-Chain-Fatty-Acid Coenzyme A Ligase | CoA + adrenic acid + atp c10h12n5o13p3 <=> amp c10h12n5o7p + adrenyl coenzyme a + diphosphate | endoplasmic reticulum | - | Acsl4 or Acsbg1 or Acsl3 or Acsbg2 or Slc27a2 or Acsl1 or Acsl6 or Acsl5 | -
Long-Chain-Fatty-Acid Coenzyme A Ligase | CoA + 13z-eicosenoic acid + atp c10h12n5o13p3 <=> amp c10h12n5o7p + 13z-eicosenoyl coenzyme a + diphosphate | endoplasmic reticulum | - | Acsl4 or Acsbg1 or Acsl3 or Acsbg2 or Slc27a2 or Acsl1 or Acsl6 or Acsl5 | -
Long-Chain-Fatty-Acid Coenzyme A Ligase | CoA + 9z-eicosenoic acid + atp c10h12n5o13p3 <=> amp c10h12n5o7p + 9z-eicosenoyl coenzyme a + diphosphate | endoplasmic reticulum | - | Acsl4 or Acsbg1 or Acsl3 or Acsbg2 or Slc27a2 or Acsl1 or Acsl6 or Acsl5 | -
Long-Chain-Fatty-Acid Coenzyme A Ligase | CoA + 8z,11z-eicosadienoic acid + atp c10h12n5o13p3 <=> amp c10h12n5o7p + 8z,11z-eicosadienoyl coenzyme a + diphosphate | endoplasmic reticulum | - | Acsl4 or Acsbg1 or Acsl3 or Acsbg2 or Slc27a2 or Acsl1 or Acsl6 or Acsl5 | -
Long-Chain-Fatty-Acid Coenzyme A Ligase | CoA + 5z,8z,11z-eicosatrienoic acid + atp c10h12n5o13p3 <=> H+ + amp c10h12n5o7p + 5z,8z,11z-eicosatrienoyl coenzyme a + diphosphate | endoplasmic reticulum | - | Acsl4 or Acsbg1 or Acsl3 or Acsbg2 or Slc27a2 or Acsl1 or Acsl6 or Acsl5 | -
Long-Chain-Fatty-Acid Coenzyme A Ligase | CoA + heneicosanoic acid + atp c10h12n5o13p3 <=> amp c10h12n5o7p + heneicosanoyl coenzyme a + diphosphate | endoplasmic reticulum | - | Acsl4 or Acsbg1 or Acsl3 or Acsbg2 or Slc27a2 or Acsl1 or Acsl6 or Acsl5 | -
Long-Chain-Fatty-Acid Coenzyme A Ligase | CoA + 11z-docosenoic acid + atp c10h12n5o13p3 <=> amp c10h12n5o7p + 11z-docosenoyl coenzyme a + diphosphate | endoplasmic reticulum | - | Acsl4 or Acsbg1 or Acsl3 or Acsbg2 or Slc27a2 or Acsl1 or Acsl6 or Acsl5 | -
Long-Chain-Fatty-Acid Coenzyme A Ligase | CoA + tricosanoic acid + atp c10h12n5o13p3 <=> amp c10h12n5o7p + tricosanoyl coenzyme a + diphosphate | endoplasmic reticulum | - | Acsl4 or Acsbg1 or Acsl3 or Acsbg2 or Slc27a2 or Acsl1 or Acsl6 or Acsl5 | -
Long-Chain-Fatty-Acid Coenzyme A Ligase | CoA + 17z-hexacosenoic acid + atp c10h12n5o13p3 <=> amp c10h12n5o7p + 17z-hexacosenoyl coenzyme a + diphosphate | endoplasmic reticulum | - | Acsl4 or Acsbg1 or Acsl3 or Acsbg2 or Slc27a2 or Acsl1 or Acsl6 or Acsl5 | -
Long-Chain-Fatty-Acid Coenzyme A Ligase | CoA + stearidonic acid c18:4, n-3 + atp c10h12n5o13p3 <=> amp c10h12n5o7p + stearidonyl coenzyme a + diphosphate | endoplasmic reticulum | - | Acsl4 or Acsbg1 or Acsl3 or Acsbg2 or Slc27a2 or Acsl1 or Acsl6 or Acsl5 | -
fatty-acyl-CoA elongase (n-C20:4CoA) | H+ + stearidonyl coenzyme a + malonyl-coa => co2 + CoA + 3-oxo-eicosa-8,11,14,17-all-cis-tetraenoyl-coa | endoplasmic reticulum | - | Elovl5 | -
Hydroxysteroid 17-Beta Dehydrogenase 2 (n-C20:4CoA) | H+ + NADPH + 3-oxo-eicosa-8,11,14,17-all-cis-tetraenoyl-coa <=> NADP+ + 3(s)-hydroxy-all-cis-8,11,14,17-eicosatetraenoyl-coa | endoplasmic reticulum | - | Hsd17b12 | -
Hydroxy-Acyl-CoA Dehydrogenase (n-C20:4CoA) | 3(s)-hydroxy-all-cis-8,11,14,17-eicosatetraenoyl-coa <=> h2o + eicosa-2e,8z,11z,14z,17z-pentaenoyl-coa | endoplasmic reticulum | - | Hacd3 or Hacd2 or Hacd1 or Hacd4 | -
RE3106R | H+ + NADPH + eicosa-2e,8z,11z,14z,17z-pentaenoyl-coa <=> NADP+ + eicosatetranoyl coenzyme a | endoplasmic reticulum | - | Tecr | -
fatty acyl-CoA desaturase (n-C20:4CoA -> n-C20:5CoA) | o2 + 2 H+ + eicosatetranoyl coenzyme a + 2 ferrocytochrome b5 => 2 h2o + timnodonyl coenzyme a + 2 ferricytochrome b5 | endoplasmic reticulum | - | LOC100773095 | -
fatty-acyl-CoA elongase (n-C22:5CoA) | H+ + timnodonyl coenzyme a + malonyl-coa => co2 + CoA + 3-oxo-docosa-7,10,13,16,19-all-cis-pentaenoyl-coa | endoplasmic reticulum | - | Elovl5 or Elovl2 | -
Hydroxysteroid 17-Beta Dehydrogenase 2 (n-C22:5CoA) | H+ + NADPH + 3-oxo-docosa-7,10,13,16,19-all-cis-pentaenoyl-coa <=> NADP+ + 3(s)-hydroxy-docosa-7,10,13,16,19-all-cis-pentaenoyl-coa | endoplasmic reticulum | - | Hsd17b12 | -
Hydroxy-Acyl-CoA Dehydrogenase (n-C22:5CoA) | 3(s)-hydroxy-docosa-7,10,13,16,19-all-cis-pentaenoyl-coa <=> h2o + 2-trans-7,10,13,16,19-all-cis-docosahexaenoyl-coa | endoplasmic reticulum | - | Hacd3 or Hacd2 or Hacd1 or Hacd4 | -
RE3119R | H+ + NADPH + 2-trans-7,10,13,16,19-all-cis-docosahexaenoyl-coa <=> NADP+ + clupanodonyl coa | endoplasmic reticulum | - | Tecr | -
fatty-acyl-CoA elongase (n-C24:5CoA) | H+ + clupanodonyl coa + malonyl-coa => co2 + CoA + 3-oxo-(9z,12z,15z,18z,21z)-tetracosapentaenoyl-coa | endoplasmic reticulum | - | Elovl2 | -
Hydroxysteroid 17-Beta Dehydrogenase 2 (n-C24:5CoA) | H+ + NADPH + 3-oxo-(9z,12z,15z,18z,21z)-tetracosapentaenoyl-coa <=> NADP+ + 3r-hydroxy-(9z,12z,15z,18z,21z)-tetracosapentaenoyl-coa | endoplasmic reticulum | - | Hsd17b12 | -
Hydroxy-Acyl-CoA Dehydrogenase (n-C24:5CoA) | 3r-hydroxy-(9z,12z,15z,18z,21z)-tetracosapentaenoyl-coa <=> h2o + (2e,9z,12z,15z,18z,21z)-tetracosahexaenoyl-coa | endoplasmic reticulum | - | Hacd3 or Hacd2 or Hacd1 or Hacd4 | -
Trans-2,3-Enoyl-CoA Reductase (n-C24:5CoA) | H+ + NADPH + (2e,9z,12z,15z,18z,21z)-tetracosahexaenoyl-coa <=> NADP+ + tetracosapentaenoyl coenzyme a, n-3 | endoplasmic reticulum | - | Tecr or Tecrl | -
fatty acyl-CoA desaturase (n-C24:5CoA -> n-C24:6CoA) | o2 + 2 H+ + tetracosapentaenoyl coenzyme a, n-3 + 2 ferrocytochrome b5 => 2 h2o + tetracosahexaenoyl coenzyme a + 2 ferricytochrome b5 | endoplasmic reticulum | - | Fads2 or Fads3 | -
Long-Chain-Fatty-Acid- Coenzyme A Ligase | CoA + 6z,9z,12z,15z,18z,21z-tetracosahexaenoic acid + atp c10h12n5o13p3 <=> amp c10h12n5o7p + tetracosahexaenoyl coenzyme a + diphosphate | endoplasmic reticulum | - | Slc27a2 or Acsl4 or Acsl3 or Acsl1 or Acsl5 or Acsl6 | -
Long-Chain-Fatty-Acid Coenzyme A Ligase | CoA + 9z,12z,15z,18z,21z-tetracosapentaenoic acid + atp c10h12n5o13p3 <=> amp c10h12n5o7p + tetracosapentaenoyl coenzyme a, n-3 + diphosphate | endoplasmic reticulum | - | Acsl4 or Acsbg1 or Acsl3 or Acsbg2 or Slc27a2 or Acsl1 or Acsl6 or Acsl5 | -
Long-Chain-Fatty-Acid Coenzyme A Ligase | CoA + docosapentaenoic acid + atp c10h12n5o13p3 <=> amp c10h12n5o7p + clupanodonyl coa + diphosphate | endoplasmic reticulum | - | Acsl4 or Acsbg1 or Acsl3 or Acsbg2 or Slc27a2 or Acsl1 or Acsl6 or Acsl5 | -
Long-Chain-Fatty-Acid- Coenzyme A Ligase | CoA + 5,8,11,14,17-eicosapentenoic acid + atp c10h12n5o13p3 <=> amp c10h12n5o7p + timnodonyl coenzyme a + diphosphate | endoplasmic reticulum | - | Acsl3 | -
Long-Chain-Fatty-Acid Coenzyme A Ligase | CoA + omega-3-arachidonic acid + atp c10h12n5o13p3 <=> amp c10h12n5o7p + eicosatetranoyl coenzyme a + diphosphate | endoplasmic reticulum | - | Acsl4 or Acsbg1 or Acsl3 or Acsbg2 or Slc27a2 or Acsl1 or Acsl6 or Acsl5 | -
Long-Chain-Fatty-Acid Coenzyme A Ligase | CoA + cervonic acid, c22:6 n-3 + atp c10h12n5o13p3 <=> amp c10h12n5o7p + cervonyl coenzyme a + diphosphate | endoplasmic reticulum | - | Acsl4 or Acsbg1 or Acsl3 or Acsbg2 or Slc27a2 or Acsl1 or Acsl6 or Acsl5 | -
Long-Chain-Fatty-Acid Coenzyme A Ligase | CoA + 11z,14z,17z-eicosatrienoic acid + atp c10h12n5o13p3 <=> amp c10h12n5o7p + 11z,14z,17z-eicosatrienoyl coenzyme a + diphosphate | endoplasmic reticulum | - | Acsl4 or Acsbg1 or Acsl3 or Acsbg2 or Slc27a2 or Acsl1 or Acsl6 or Acsl5 | -
Long-Chain-Fatty-Acid Coenzyme A Ligase | CoA + 13z,16z,19z-docosatrienoic acid + atp c10h12n5o13p3 <=> amp c10h12n5o7p + 13z,16z,19z-docosatrienoyl coenzyme a + diphosphate | endoplasmic reticulum | - | Acsl4 or Acsbg1 or Acsl3 or Acsbg2 or Slc27a2 or Acsl1 or Acsl6 or Acsl5 | -
Long-Chain-Fatty-Acid Coenzyme A Ligase | CoA + dihomo-gamma-linolenic acid (n-6) + atp c10h12n5o13p3 <=> amp c10h12n5o7p + dihomo-gamma-linolenyl coenzyme a + diphosphate | endoplasmic reticulum | - | Acsl4 or Acsbg1 or Acsl3 or Acsbg2 or Slc27a2 or Acsl1 or Acsl6 or Acsl5 | -
fatty acyl-CoA desaturase (n-C20:3CoA -> n-C20:4CoA) | o2 + 2 H+ + dihomo-gamma-linolenyl coenzyme a + 2 ferrocytochrome b5 => 2 h2o + c20:4-coa + 2 ferricytochrome b5 | endoplasmic reticulum | - | LOC100773095 | -
fatty-acyl-CoA elongase (n-C22:4CoA) | H+ + c20:4-coa + malonyl-coa => co2 + CoA + 3-oxo-cis-15-tetracosaenoyl-coa | endoplasmic reticulum | - | Elovl5 or Elovl2 | -
RE3151R | H+ + c20:4-coa + malonyl-coa => co2 + CoA + (7Z,10Z,13Z,16Z)-3-oxodocosatetraenoyl-CoA(4-) | endoplasmic reticulum | - | Elovl1 or Elovl2 or Elovl3 or Elovl4 or Elovl5 or LOC100763438 or Elovl7 | -
RE3152R | H+ + NADPH + (7Z,10Z,13Z,16Z)-3-oxodocosatetraenoyl-CoA(4-) <=> NADP+ + 3(s)-hydroxy-docosa-7,10,13,16-all-cis-tetraenoyl-coa | endoplasmic reticulum | - | Tecr | -
arachidonoyl-CoA:L-carnitine O-arachidonoyltransferase | c20:4-coa + l-carnitine <=> CoA + c20:4 carnitine | endoplasmic reticulum | - | Cpt1a and Cpt2 | -
RE3104 | H+ + NADPH + (2E,8Z,11Z,14Z)-icosatetraenoyl-CoA(4-) <=> NADP+ + dihomo-gamma-linolenyl coenzyme a | endoplasmic reticulum | - | Tecr | -
RE3165R | H+ + dihomo-gamma-linolenyl coenzyme a + malonyl-coa => co2 + CoA + 3-oxo-docosa-cis,cis,cis-10,13,16-trienoyl coenzyme a | endoplasmic reticulum | - | Elovl1 or Elovl2 or Elovl3 or Elovl4 or Elovl5 or LOC100763438 or Elovl7 | -
RE3166R | H+ + NADPH + 3-oxo-docosa-cis,cis,cis-10,13,16-trienoyl coenzyme a <=> NADP+ + 3(s)-hydroxy-10,13,16-all-cis-docosatrienoyl coenzyme a | endoplasmic reticulum | - | Tecr | -
RE3167R | 3(s)-hydroxy-10,13,16-all-cis-docosatrienoyl coenzyme a <=> h2o + trans,cis,cis,cis-2,10,13,16-docosatetraenoyl coenzyme a | endoplasmic reticulum | - | Ehhadh | -
RE3168R | H+ + NADPH + trans,cis,cis,cis-2,10,13,16-docosatetraenoyl coenzyme a <=> NADP+ + 10z,13z,16z-docosatrienoyl coenzyme a | endoplasmic reticulum | - | Tecr | -
Long-Chain-Fatty-Acid Coenzyme A Ligase | CoA + (4z,7z,10z,13z,16z)-docosa-4,7,10,13,16-pentaenoic acid + atp c10h12n5o13p3 <=> amp c10h12n5o7p + docosa-4,7,10,13,16-pentaenoyl coenzyme a + diphosphate | endoplasmic reticulum | - | Acsl4 or Acsbg1 or Acsl3 or Acsbg2 or Slc27a2 or Acsl1 or Acsl6 or Acsl5 | -
Long-Chain-Fatty-Acid Coenzyme A Ligase | CoA + 11z,14z-eicosadienoic acid + atp c10h12n5o13p3 <=> amp c10h12n5o7p + (11z,14z)-icosadienoyl coenzyme a + diphosphate | endoplasmic reticulum | - | Acsl4 or Acsbg1 or Acsl3 or Acsbg2 or Slc27a2 or Acsl1 or Acsl6 or Acsl5 | -
Long-Chain-Fatty-Acid Coenzyme A Ligase | CoA + 13z,16z-docosadienoic acid + atp c10h12n5o13p3 <=> amp c10h12n5o7p + 13z,16z-docosadienoyl coenzyme a + diphosphate | endoplasmic reticulum | - | Acsl4 or Acsbg1 or Acsl3 or Acsbg2 or Slc27a2 or Acsl1 or Acsl6 or Acsl5 | -
Acyl Coenzyme A Oxidase | o2 + hexacosanoyl coa n c260coa c47h82n7o17p3s => hydrogen peroxide + (2e)-hexacosenoyl coenzyme a | peroxisome | - | Acox3 or Acox1 | -
Enoyl Coenzyme A Hydratase | h2o + (2e)-hexacosenoyl coenzyme a => 3-hydroxyhexacosanoyl coenzyme a | peroxisome | - | Ehhadh | -
3-Hydroxyacyl Coenzyme A Dehydrogenase | NAD+ + 3-hydroxyhexacosanoyl coenzyme a => H+ + NADH + 3 oxohexacosyl coa c47h80n7o18p3s | peroxisome | - | Ehhadh or Hsd17b4 | -
acetyl-CoA acyltransferase (tetracosanoyl-CoA), peroxisomal | CoA + 3 oxohexacosyl coa c47h80n7o18p3s => acetyl-coa + Lignoceroyl coenzyme A | peroxisome | - | LOC100754813 or LOC100753943 | -
Medium-Chain Acyl Coenzyme A Dehydrogenase | FAD + docosanoyl coenzyme a => FADH2 + (2e)-docosenoyl coenzyme a | mitochondrion | - | Acadvl or Acadl or Acadm or Acad9 | -
Enoyl Coenzyme A Hydratase | h2o + (2e)-docosenoyl coenzyme a => 3-hydroxydocosanoyl coenzyme a | mitochondrion | - | Hadha or Echs1 | -
3-Hydroxyacyl Coenzyme A Dehydrogenase | NAD+ + 3-hydroxydocosanoyl coenzyme a => H+ + NADH + 3-oxodocosanoyl coenzyme a | mitochondrion | - | Hsd17b10 or Hadha or Hadh | -
Acetyl Coenzyme A C-Acyltransferase | CoA + 3-oxodocosanoyl coenzyme a => acetyl-coa + arachidyl coenzyme a | mitochondrion | - | Hadha or Hadhb or Acaa2 | -
Medium-Chain Acyl Coenzyme A Dehydrogenase | FAD + heneicosanoyl coenzyme a => FADH2 + (2e)-heneicosenoyl coenzyme a | mitochondrion | - | Acadvl or Acadl or Acadm or Acad9 | -
Enoyl Coenzyme A Hydratase | h2o + (2e)-heneicosenoyl coenzyme a => 3-hydroxyheneicosanoyl coenzyme a | mitochondrion | - | Hadha or Echs1 | -